# Quorum sensing - Streptococcus constellatus subsp. pharyngis C1050
KEGG pathway scg02024
Organism: Streptococcus constellatus subsp. pharyngis C1050 (Prokaryotes > Bacteria > Bacilli > Streptococcus)
The steps and any description are KEGG's general ones. This genome's genes are matched to them by orthology.
Class: Cellular Processes > Cellular community - prokaryotes

Quorum sensing (QS) is a regulatory system that allows bacteria to share information about cell density and adjust gene expression accordingly. All QS bacteria produce and release chemical signal molecules called autoinducers (AIs) that increase in concentration as a function of cell density. The most commonly studied AIs belong to one of the following three categories: acylated homoserine lactones, also referred to as AI-1, used by Gram-negative bacteria; peptide signals, used by Gram-positive bacteria; and AI-2, used by both Gram-negative and Gram-positive bacteria. QS can be divided into at least 4 steps: production of AIs by the bacterial cell; release of AIs, either actively or passively, into the surrounding environment; recognition of AIs by specific receptors; and leading to changes in gene regulation once they exceed a threshold concentration. The processes controlled by QS include virulence, competence, conjugation, antibiotic production, motility, sporulation, and biofilm formation.

Interactions and regulation (reference wiring, genes placed by orthology):
SCI_0582 [agrC] activates SCI_0583 [agrA] by phosphorylation.
SCI_0583 [agrA] induces expression of SCI_0583 [agrA] and SCI_0582 [agrC].
Oxygen activates ciaH.
ciaH activates ciaR by phosphorylation.
ciaR represses expression of comD and comE.
comD activates comE by phosphorylation.
comE induces expression of comD and comE.
comE indirectly activates comX1/comX2.
SCI_0581 [blpC] is linked to SCI_0582 [agrC] via Blp.
SCI_0583 [agrA] induces expression of SCI_0579 [blpA], SCI_0580 [blpB] and SCI_0581 [blpC].
luxS is linked to R-THMF (relation type not given).

Genes:
luxS (SCI_0427): S-ribosylhomocysteinase [K07173; EC 4.4.1.21]
aroG (SCI_1583): putative phospho-2-dehydro-3-deoxyheptonate aldolase [K01626; EC 2.5.1.54]
SCI_0519: ABC-type transport system, periplasmic binding protein [K01999]
SCI_0520: branched chain amino acid ABC transporter, permease protein [K01997]
SCI_0521: putative ABC transporter membrane-spanning permease [K01998]
SCI_0522: putative branched-chain amino acid transport protein [K01995]
SCI_0523: branched-chain amino acid transport protein [K01996]
SCI_0830: putative AMP-dependent synthetase and ligase [K01897; EC 6.2.1.3]
SCI_0582: putative histidine kinase [K07706; EC 2.7.13.3]
SCI_0583: putative response regulator [K07707]
comD (SCI_1938): histidine kinase [K12294; EC 2.7.13.3]
comE (SCI_1937): response regulator [K12295]
ciaH (SCI_1011): putative sensor histidine kinase [K14982; EC 2.7.13.3]
ciaR (SCI_1012): two-component response transcriptional regulator [K14983]
aliA (SCI_1606): oligopeptide-binding protein AliA [K15580]
amiA (SCI_1607): oligopeptide-binding protein AmiA [K15580]
amiC (SCI_1605): oligopeptide transport system permease protein AmiC [K15581]
amiD (SCI_1604): oligopeptide transport system permease protein AmiD [K15582]
amiE (SCI_1603): oligopeptide transport ATP-binding protein AmiE [K15583]
amiF (SCI_1602): oligopeptide transport ATP-binding protein AmiF [K10823]
comX1 (SCI_0016): competence-specific global transcription modulator [K12296]
comX2 (SCI_0307): competence-specific global transcription modulator [K12296]
SCI_0581: hypothetical protein [K20343]
SCI_0579: putative ABC-type bacteriocin transporter [K20344]
SCI_0580: putative bacteriocin secretion accessory protein [K20345]
SCI_1173: putative transcriptional regulator [K20374]
lacD (SCI_0076): tagatose 1,6-diphosphate aldolase [K01635; EC 4.1.2.40]
lacD1 (SCI_1417): tagatose 1,6-diphosphate aldolase [K01635; EC 4.1.2.40]
SCI_0172: hypothetical protein [K03217]
yidC (SCI_1501): OxaA-like protein precursor [K03217]
secG (SCI_0857): putative preprotein translocase subunit SecG [K03075]
secY (SCI_1786): preprotein translocase subunit [K03076]
yajC1 (SCI_1631): preprotein translocase, YajC subunit [K03210]
yajC (SCI_1712): preprotein translocase subunit YajC [K03210]
secA (SCI_1584): preprotein translocase, SecA subunit [K03070; EC 7.4.2.8]
ftsY (SCI_1124): cell division protein [K03110]
ffh (SCI_0933): signal recognition particle protein [K03106; EC 3.6.5.4]
